Pathway: Mismatch repair - Acinetobacter sp. ASP199
KEGG pathway acaq03430
Organism: Acinetobacter sp. ASP199 (Prokaryotes > Bacteria > other Gammaproteobacteria > Acinetobacter)
Genes are placed on KEGG's reference pathway by orthology. The organism may not use every step.
Only part of this genome's gene assignments is listed here.
Class: Genetic Information Processing > Replication and repair

## Genes
  ligA (IHE35_03065): DNA ligase (NAD+) [K01972; EC 6.5.1.2]
  dnaE (IHE35_05780): DNA polymerase III subunit alpha [K02337; EC 2.7.7.7]
  mutS (IHE35_05755): DNA mismatch repair protein MutS [K03555]
